# Ribosome - Clostridium sp. OS1-26
KEGG pathway cloo03010
Organism: Clostridium sp. OS1-26 (Prokaryotes > Bacteria > Clostridia > Clostridium)
The steps and any description are KEGG's general ones. This genome's genes are matched to them by orthology.
Only part of this genome's gene assignments is listed here.
Class: Genetic Information Processing > Translation

## Genes
  RCG18_00175: 16S ribosomal RNA [K01977]
  rplA (RCG18_06120): large subunit ribosomal protein L1 [K02863]
  rplJ (RCG18_06115): large subunit ribosomal protein L10 [K02864]
  rplK (RCG18_06125): large subunit ribosomal protein L11 [K02867]
  rplN (RCG18_06015): large subunit ribosomal protein L14 [K02874]
  rplO (RCG18_05970): large subunit ribosomal protein L15 [K02876]
  rplP (RCG18_06030): large subunit ribosomal protein L16 [K02878]
  rplQ (RCG18_05915): large subunit ribosomal protein L17 [K02879]
  rplR (RCG18_05985): large subunit ribosomal protein L18 [K02881]
  rplT (RCG18_03645): large subunit ribosomal protein L20 [K02887]
  rplU (RCG18_02730): large subunit ribosomal protein L21 [K02888]
  rplV (RCG18_06040): large subunit ribosomal protein L22 [K02890]
  rplW (RCG18_06055): large subunit ribosomal protein L23 [K02892]
  rplX (RCG18_06010): large subunit ribosomal protein L24 [K02895]
  rpmA (RCG18_02720): large subunit ribosomal protein L27 [K02899]
  rpmB (RCG18_28525): large subunit ribosomal protein L28 [K02902]
  rpmC (RCG18_06025): large subunit ribosomal protein L29 [K02904]
  rplC (RCG18_06065): large subunit ribosomal protein L3 [K02906]
  rpmD (RCG18_05975): large subunit ribosomal protein L30 [K02907]
  rpmE (RCG18_08115): large subunit ribosomal protein L31 [K02909]
  rpmF (RCG18_28465): large subunit ribosomal protein L32 [K02911]
  rpmG (RCG18_06140): large subunit ribosomal protein L33 [K02913]
  rpmH (RCG18_07185): large subunit ribosomal protein L34 [K02914]
  rpmI (RCG18_03650): large subunit ribosomal protein L35 [K02916]
  rpmJ (RCG18_05940): large subunit ribosomal protein L36 [K02919]
  rplE (RCG18_06005): large subunit ribosomal protein L5 [K02931]
  rplL (RCG18_06110): large subunit ribosomal protein L7/L12 [K02935]
  rplI (RCG18_07030): large subunit ribosomal protein L9 [K02939]
  rpsK (RCG18_05930): small subunit ribosomal protein S11 [K02948]
  rpsM (RCG18_05935): small subunit ribosomal protein S13 [K02952]
  RCG18_06000: type Z 30S ribosomal protein S14 [K02954]
  rpsO (RCG18_28235): small subunit ribosomal protein S15 [K02956]
  rpsP (RCG18_28410): small subunit ribosomal protein S16 [K02959]
  rpsQ (RCG18_06020): small subunit ribosomal protein S17 [K02961]
  rpsR (RCG18_07080): small subunit ribosomal protein S18 [K02963]
  rpsR (RCG18_24615): small subunit ribosomal protein S18 [K02963]
  rpsS (RCG18_06045): small subunit ribosomal protein S19 [K02965]
  rpsB (RCG18_28335): small subunit ribosomal protein S2 [K02967]
  rpsU (RCG18_02350): small subunit ribosomal protein S21 [K02970]
  rpsC (RCG18_06035): small subunit ribosomal protein S3 [K02982]
  rpsD (RCG18_05925): small subunit ribosomal protein S4 [K02986]
  rpsE (RCG18_05980): small subunit ribosomal protein S5 [K02988]
  rpsF (RCG18_07090): small subunit ribosomal protein S6 [K02990]
  rpsF (RCG18_24620): small subunit ribosomal protein S6 [K02990]
  rpsG (RCG18_06085): small subunit ribosomal protein S7 [K02992]
  rpsH (RCG18_05995): small subunit ribosomal protein S8 [K02994]
